GCF_964252475.1 (pascalaldo/bigg_models_data): Central Metabolism
Organism: an organism or community that the file does not name
5 reactions and 4 genes.
The model file names no subsystems; reactions are grouped by the subsystem or pathway that their identifiers have in BiGG, VMH, KEGG or MetaCyc, so a group may be only a fragment of its pathway.

reaction | equation | compartment | EC | gene rule | PMID
1,3-propanediol dehydrogenase | 3-Hydroxypropanal + H+ + NADH <-> 1,3-Propanediol + NAD+ | cytosol | 1.1.1.202 | CLOINNGCF_964252475_02465 | -
Inositol 2-dehydrogenase | Myo-Inositol + NAD+ -> 2-Inosose + H+ + NADH | cytosol | 1.1.1.18 | CLOINNGCF_964252475_09490 | -
3-oxoacid CoA-transferase (Succinyl-CoA: acetoacetate) | Acetoacetate + Succinyl-CoA <-> Acetoacetyl-CoA + Succinate | cytosol | 2.8.3.5 | - | -
Fumarate reductase / succinate dehydrogenase (irreversible) (periplasmic, membrane potential dissipating) | 2 H+ [periplasm] + Menaquinone 8 [cytosol] + Succinate [cytosol] -> Fumarate [cytosol] + 2 H+ [cytosol] + Menaquinol 8 [cytosol] | several | - | CLOINNGCF_964252475_04765 | -
Pyruvate,phosphate dikinase. | ATP + Phosphate + Pyruvate -> AMP + H+ + Phosphoenolpyruvate + Diphosphate | cytosol | 2.7.9.1 | CLOINNGCF_964252475_04215 | -

Genes: CLOINNGCF_964252475_02465, CLOINNGCF_964252475_04765, CLOINNGCF_964252475_09490, CLOINNGCF_964252475_04215